Cardiolipin Biosynthesis CL(i-16:0/a-17:0/i-21:0/24:0) (PW436365)

Organism: Mus musculus
Category: Metabolic
Propagated by homology from PW375139

Description
Cardiolipin (CL) is an important component of the inner mitochondrial membrane where it constitutes about 20% of the total lipid composition. It is essential for the optimal function of numerous enzymes that are involved in mitochondrial energy metabolism (Wikipedia). Cardiolipin biosynthesis occurs mainly in the mitochondria, but there also exists an alternative synthesis route for CDP-diacylglycerol that takes place in the endoplasmic reticulum. This second route may supplement this pathway. All membrane-localized enzymes are coloured dark green in the image. First, dihydroxyacetone phosphate (or glycerone phosphate) from glycolysis is used by the cytosolic enzyme glycerol-3-phosphate dehydrogenase [NAD(+)] to synthesize sn-glycerol 3-phosphate. Second, the mitochondrial outer membrane enzyme glycerol-3-phosphate acyltransferase esterifies an acyl-group to the sn-1 position of sn-glycerol 3-phosphate to form 1-acyl-sn-glycerol 3-phosphate (lysophosphatidic acid or LPA). Third, the enzyme 1-acyl-sn-glycerol-3-phosphate acyltransferase converts LPA into phosphatidic acid (PA or 1,2-diacyl-sn-glycerol 3-phosphate) by esterifying an acyl-group to the sn-2 position of the glycerol backbone. PA is then transferred to the inner mitochondrial membrane to continue cardiolipin synthesis. Fourth, magnesium-dependent phosphatidate cytidylyltransferase catalyzes the conversion of PA into CDP-diacylglycerol. Fifth, CDP-diacylglycerol--glycerol-3-phosphate 3-phosphatidyltransferase synthesizes phosphatidylglycerophosphate (PGP). Sixth, phosphatidylglycerophosphatase and protein-tyrosine phosphatase dephosphorylates PGP to form phosphatidylglycerol (PG). Last, cardiolipin synthase catalyzes the synthesis of cardiolipin by transferring a phosphatidyl group from a second CDP-diacylglycerol to PG. It requires a divalent metal cation cofactor.

Reactions among these elements
1. Dihydroxyacetone phosphate + NADH => Glycerol 3-phosphate + NAD; catalysed by Glycerol-3-phosphate dehydrogenase [NAD(+)], cytoplasmic (Gpd1)

Proteins
Glycerol-3-phosphate dehydrogenase [NAD(+)], cytoplasmic (Gpd1, P13707); Glycerol-3-phosphate dehydrogenase [NAD(+)], cytoplasmic (Gpd1, Q5DTS5); 1-Acyl-sn-glycerol-3-phosphate acyltransferase epsilon (Agpat5, Q9D1E8); 1-acyl-sn-glycerol-3-phosphate acyltransferase epsilon (Agpat5, Q8CGN6); Phosphatidate cytidylyltransferase 2 (Cds2, Q99L43); Phosphatidate cytidylyltransferase 2 (Cds2, Q6NSU1); CDP-diacylglycerol--glycerol-3-phosphate 3-phosphatidyltransferase, mitochondrial (Pgs1, Q8BHF7); CDP-diacylglycerol--glycerol-3-phosphate 3-phosphatidyltransferase, mitochondrial (Pgs1, Q8R4R7); Phosphatidylglycerophosphatase and protein-tyrosine phosphatase 1 (Ptpmt1, Q66GT5); Phosphatidylglycerophosphatase and protein-tyrosine phosphatase 1 (Ptpmt1, Q9D622); Glycerol-3-phosphate acyltransferase; Cardiolipin synthase

Genes in the diagram
Gpam, Crls1

Metabolites
Anteisoheptadecanoyl-CoA; CDP-DG(i-16:0/a-17:0); Coenzyme A; Cytidine monophosphate; Cytidine triphosphate; Dihydroxyacetone phosphate; Glycerol 3-phosphate; Hydrogen Ion; Isohexadecanoyl-CoA; NAD; NADH; PG(16:0/16:0); Phosphate; Pyrophosphate; Water